One subsystem of AGORA2 Staphylococcus aureus M0006, a genome-scale metabolic model of Staphylococcus aureus M0006, version 2.01: 185 reactions and 112 genes.

1. Demand for ATP, Cytosolic
   ATP + H2O → ADP + H+ + phosphate  (cytosol)

2. DNA replication
   → DNA replication  (cytosol)
   Genes: UEU_RS14095 and UEU_RS07995 and UEU_RS16655 and UEU_RS16190 and UEU_RS16070 and (UEU_RS09710 or UEU_RS12205 or UEU_RS04970) and UEU_RS15740 and UEU_RS08015 and UEU_RS08010 and UEU_RS14285 and UEU_RS15745 and UEU_RS14805 and unknown gene and UEU_RS16745 and unknown gene and UEU_RS10130 and UEU_RS15365 and UEU_RS14800 and UEU_RS17895 and UEU_RS07990 and UEU_RS14200 and UEU_RS10390 and UEU_RS17890

3. Protein biosynthesis
   → Protein biosynthesis  (cytosol)
   Genes: UEU_RS16490 and (UEU_RS10555 or UEU_RS0103470) and UEU_RS17020 and UEU_RS05710 and unknown gene and UEU_RS05720 and UEU_RS10730 and UEU_RS13720 and UEU_RS05695 and UEU_RS16185 and UEU_RS05725 and UEU_RS05705 and UEU_RS13435 and UEU_RS17875 and UEU_RS13725 and UEU_RS05685 and UEU_RS05085 and UEU_RS05605 and UEU_RS05700 and UEU_RS16560 and UEU_RS05565 and (UEU_RS05660 or UEU_RS14715) and UEU_RS09715 and UEU_RS10735 and UEU_RS05715 and UEU_RS14235 and UEU_RS14110 and UEU_RS10725 and UEU_RS16480 and UEU_RS05640 and unknown gene and UEU_RS08060 and UEU_RS07985 and UEU_RS14000 and UEU_RS16650 and UEU_RS05630 and unknown gene and UEU_RS17870 and UEU_RS10675 and UEU_RS16350 and UEU_RS14400 and UEU_RS11065 and UEU_RS16410 and UEU_RS05730 and UEU_RS05680 and UEU_RS05655 and UEU_RS16875 and UEU_RS17865 and UEU_RS05675 and UEU_RS05590 and UEU_RS16135 and UEU_RS14220 and UEU_RS14315 and UEU_RS10420 and UEU_RS08030 and UEU_RS05665 and (UEU_RS14710 or UEU_RS16015 or UEU_RS18405) and UEU_RS16635 and UEU_RS05650 and UEU_RS16630 and UEU_RS05610 and UEU_RS05635 and UEU_RS12800 and UEU_RS05645 and UEU_RS10765 and UEU_RS16825 and UEU_RS05600 and UEU_RS10515 and UEU_RS15275 and UEU_RS16405 and UEU_RS05670 and UEU_RS05560 and UEU_RS09705 and UEU_RS10685 and UEU_RS05690 and UEU_RS14150 and UEU_RS10760

4. RNA transcription
   → RNA transcription  (cytosol)
   Genes: UEU_RS14365 and unknown gene and UEU_RS14195 and unknown gene and UEU_RS07980 and UEU_RS10745 and UEU_RS10750 and UEU_RS14230 and UEU_RS15290 and UEU_RS16065 and UEU_RS08090 and UEU_RS05595 and UEU_RS08085

Boundary reactions, cytosol, leaves the system: 4-Hydroxy-benzyl alcohol; 5-deoxyribose; 5-Methylthio-D-ribose; S-Adenosyl-4-methylthio-2-oxobutanoate; Hydroquinone; Sodium; Biotin; 5-Deoxyadenosine; KDO(2)-lipid IV(A) with laurate; teichuronic acid (GlcA + GalNac, 45 repeating unit).

Boundary reactions, cytosol, both ways: 4,5-dihydroxy-2,3-pentanedione; Produced biomass; Peptidoglycan polymer (n-1 subunits); Sulfur.

Boundary reactions, extracellular space, both ways: 2-Oxobutanoate; 5-Aminosalicylic Acid (Mesalamine); 7-Aminoclonazepam; Acetate; N-Acetyl-5-Aminosalicylic Acid; Acetaldehyde; N-acetyl-D-glucosamine; N-Acetylisoniazid; N-acetylneuraminate; (R)-Acetoin; Adenine; Adenosine; Adenosylcobalamin; 2-Oxoglutarate; D-alanine; L-alanine; L-alanyl-L-aspartate; L-alanyl-L-glutamine; L-alanyl-L-glutamate; L-alanylglycine; L-alanyl-L-histidine; L-alanyl-L-leucine; L-alanyl-L-threonine; 7-Amino Nitrozepam; L-arabinose; Arbutin; L-arginine; Arsenobetaine; arsenite; arsenate; L-aspartate; Biotin; benzoate; Benzamide; calcium(2+); Cob(I)alamin; Cadmium; L-cysteinylglycine; Chloramphenicol; Choline; Choline sulfate; Citrate; Chloride; Carbon dioxide; Co2+; L-Carnitine; crotonobetaine; Cu2+; L-cysteine; Cytidine; Clonazepam; 2-deoxyadenosine; Deoxycytidine; Gemcitabine; 2,2-Difluorodeoxyuridine; Deoxyguanosine; Diacetyl; Deoxyinosine; 2-deoxy-D-ribose; Deoxyuridine; Ethanol; formaldehyde; Fe2+; Fe3+; Ferrichrome; Folate; Formate; D-Fructose; L-Fucose 1-phosphate; D-Glucose 6-phosphate; D-Galactose; galactitol; D-Glucosamine; gamma-butyrobetaine; D-glucose; D-gluconate; L-glutamine; L-glutamate; Glycine; Glycyl-L-asparagine; Glycyl-L-aspartate; glycine betaine; Glycerol; Glycerol 3-phosphate; Gly-Cys; Glycyl-L-glutamine; Glycyl-L-glutamate; Glycylleucine; Glycyl-L-methionine; Glycylphenylalanine; Glycylproline; Glycyl-L-tyrosine; proton; Water; Hydrogen sulfide; Hg2+; L-histidine; L-isoleucine; Inosine; Isoniazid; potassium; D-lactate; L-lactate; Lactose; L-leucine; L-lysine; L-malate; Maltose; Maltohexaose; maltotriose; D-Mannose; D-Mannose 6-phosphate; methanol; D-Methionine; L-methionine; L-methionyl-L-alanine; L-methionine-R-sulfoxide; L-Methionine Sulfoxide; magnesium; Mn2+; D-Mannitol; Menaquinone 7; Menaquinone 8; Sodium; Nicotinate; Nicotinamide; Nitrosochloramphenicol; Ammonium; nickel; Nitrite; Nitrate; Nitrazepam, Benzalin, Neozepam; O2; octadecanoate (n-C18:0); Ornithine; Lead; Protoheme; hydrogenphosphate; Pimelate; (R)-Pantothenate; Diphosphate; L-proline; Putrescine; R406; R788 (Fostamatinib); D-ribose; Riboflavin; Salicin; D-glucitol; D-serine.

Boundary reactions, extracellular space, both ways: L-serine; Siroheme; sulfate; Spermidine; Succinate; Sucrose; Thiamin; Thymidine; trimethylamine; Trimethylamine N-oxide; Trehalose; uracil; Urea; Uridine; L-valine; Xanthine; Zinc.

Subsystem: Exchange/demand reaction